Carotenoid biosynthesis in Bradyrhizobium japonicum (strain USDA 110)
Subsystem of Path2Models BMID000000140454, a genome-scale metabolic model of Bradyrhizobium japonicum (strain USDA 110). It holds 3 reactions and 4 genes.
The model assigns no subsystems; reactions are grouped by the KEGG pathway of their KEGG reaction, so a group may be only a fragment of its pathway. Arrows are two-way because the pipeline did not curate directions.

reaction | equation | compartment | EC | gene rule | PMID
Geranylgeranyl-diphosphate:geranylgeranyl-diphosphate geranylgeranyltransferase | 2 Geranylgeranyl diphosphate <-> diphosphate(3-) + (1R,2R,3R)-prephytoene diphosphate | intracellular | 2.5.1.32, 2.5.1.99 | bll4732 or blr3002 | -
prephytoene diphosphate:geranylgeranyl-diphosphate geranylgeranyltransferase | diphosphate(3-) + 15-cis-phytoene <-> (1R,2R,3R)-prephytoene diphosphate | intracellular | 2.5.1.32 | bll4732 or blr3002 | -
prephytoene diphosphate:geranylgeranyl-diphosphate geranylgeranyltransferase | diphosphate(3-) + all-trans-phytoene <-> (1R,2R,3R)-prephytoene diphosphate | intracellular | 2.5.1.32, 2.5.1.99 | bll4732 or blr3002 or MetaCyc_GJEJ_3026_MONOMER or MetaCyc_GJEJ_4765_MONOMER | -

Genes: bll4732, blr3002, MetaCyc_GJEJ_3026_MONOMER, MetaCyc_GJEJ_4765_MONOMER